4 hydroxyphenylacetate catabolism in Pseudomonas massiliensis CB1
Subsystem of EMBL GEMs Pseudomonas massiliensis CB1, a genome-scale metabolic model of Pseudomonas massiliensis CB1. It holds 5 reactions and 2 genes.
The model file names no subsystems; reactions are grouped by the subsystem or pathway that their identifiers have in BiGG, VMH, KEGG or MetaCyc, so a group may be only a fragment of its pathway.

1. 3 4 dihydroxyphenylacetate 2 3 dioxygenase (DHPDO), EC 1.13.11.15
   O2 + 3-4-Dihydroxyphenylacetate -> H+ + 2-Hydroxy-5-carboxymethylmuconate-Semialdehyde  (cytosol)

2. 4 carboxy 2 hydroxymuconate 6 semialdehyde dehydrogenase (CMCMSAD), EC 1.2.1.60
   H2O + NAD+ + 2-Hydroxy-5-carboxymethylmuconate-Semialdehyde -> 2 H+ + NADH + 5-Carboxymethyl-2-hydroxymuconate  (cytosol)

3. 5 carboxy 2 oxohept 3 enedioate decarboxylation (OPTCCL)
   H+ + 5-Carboxy-2-oxohept-3-enedioate -> CO2 + 2-Hydroxyhepta-2-4-dienedioate  (cytosol)
   Genes: WP_040259501.1 or WP_040262562.1

4. 2hh24dd hydratase (2HH24DDH)
   H2O + 2-Hydroxyhepta-2-4-dienedioate -> 4-Hydroxy-2-ketopimelate  (cytosol)

5. 4h2kpi Lyase (4H2KPILY), EC 4.1.2.52
   4-Hydroxy-2-ketopimelate -> Pyruvate + Succinic semialdehyde  (cytosol)

Genes: WP_040259501.1, WP_040262562.1